One subsystem of SRR22360824_bin.10 (ParkinsonLab/Chicken_microbiome), a genome-scale metabolic model of an organism or community that the file does not name: 19 reactions and 6 genes.

1. Succinyl-CoA:acetyl-CoA C-acyltransferase, EC 2.3.1.9, 2.3.1.16
   CoA + 3-Oxoadipyl-CoA -> Acetyl-CoA + Succinyl-CoA  (cytosol)
   Genes: k141_117222_11091_12248 or k141_52330_4330_3146 or k141_52330_5546_4359 or k141_97596_1155_2339

2. acetyl-CoA:propanoyl-CoA 2-C-acetyltransferase, EC 2.3.1.9, 2.3.1.16
   Acetyl-CoA + Propionyl-CoA <-> CoA + 2-Methylacetoacetyl-CoA  (cytosol)
   Genes: k141_117222_11091_12248 or k141_52330_5549_4359 or k141_52330_4330_3146 or k141_97596_1155_2339

3. butanoyl-CoA:acetyl-CoA C-butanoyltransferase, EC 2.3.1.9, 2.3.1.16
   Acetyl-CoA + Butyryl-CoA <-> CoA + 3-Oxohexanoyl-CoA  (cytosol)
   Genes: k141_117222_11094_12245 or k141_52330_5549_4359 or k141_52330_4330_3146 or k141_97596_1155_2339

4. Octanoyl-CoA:acetyl-CoA C-acyltransferase, EC 2.3.1.9, 2.3.1.16
   Acetyl-CoA + Octanoyl-CoA <-> CoA + 3-Oxodecanoyl-CoA  (cytosol)
   Genes: k141_117222_11091_12248 or k141_52330_5549_4359 or k141_52330_4330_3146 or k141_97596_1155_2339

5. myristoyl-CoA:acetylCoA C-myristoyltransferase, EC 2.3.1.9, 2.3.1.16
   Acetyl-CoA + Myristoyl-CoA <-> CoA + 3-Oxopalmitoyl-CoA  (cytosol)
   Genes: k141_117222_11091_12248 or k141_52330_5549_4359 or k141_52330_4330_3146 or k141_97596_1155_2339

6. Decanoyl-CoA:acetyl-CoA C-acyltransferase, EC 2.3.1.9, 2.3.1.16
   Acetyl-CoA + Decanoyl-CoA <-> CoA + 3-Oxododecanoyl-CoA  (cytosol)
   Genes: k141_117222_11091_12248 or k141_52330_5549_4359 or k141_52330_4330_3146 or k141_97596_1155_2339

7. Hexanoyl-CoA:acetyl-CoA C-acyltransferase, EC 2.3.1.9, 2.3.1.16
   Acetyl-CoA + Hexanoyl-CoA <-> CoA + 3-Oxooctanoyl-CoA  (cytosol)
   Genes: k141_117222_11091_12248 or k141_52330_5549_4359 or k141_52330_4330_3146 or k141_97596_1155_2339

8. rxn03796, EC 2.3.1.9, 2.3.1.16
   CoA + Benzoyl acetyl-CoA <-> H+ + Acetyl-CoA + Benzoyl-CoA  (cytosol)
   Genes: k141_117222_11091_12248 or k141_52330_5549_4359 or k141_52330_4330_3146 or k141_97596_1155_2339

9. Acyl-CoA:acetyl-CoA C-acyltransferase, EC 2.3.1.9, 2.3.1.16
   Acetyl-CoA + Acyl-CoA <-> CoA + 3-Oxoacyl-CoA  (cytosol)
   Genes: k141_117222_11091_12248 or k141_52330_5549_4359 or k141_52330_4330_3146 or k141_97596_1155_2339

10. Lauroyl-CoA:acetyl-CoA C-acyltransferase, EC 2.3.1.9, 2.3.1.16
   Acetyl-CoA + Lauroyl-CoA <-> CoA + 3-Oxotetradecanoyl-CoA  (cytosol)
   Genes: k141_117222_11091_12248 or k141_52330_5549_4359 or k141_52330_4330_3146 or k141_97596_1155_2339

11. rxn07681, EC 2.3.1.9, 2.3.1.16
   Acetyl-CoA + OPC6-CoA <-> CoA + 3-Oxo-OPC8-CoA  (cytosol)
   Genes: k141_117222_11091_12248 or k141_52330_5549_4359 or k141_52330_4330_3146 or k141_97596_1155_2339

12. rxn07685, EC 2.3.1.9, 2.3.1.16
   Acetyl-CoA + OPC4-CoA <-> CoA + 3-Oxo-OPC6-CoA  (cytosol)
   Genes: k141_117222_11091_12248 or k141_52330_5549_4359 or k141_52330_4330_3146 or k141_97596_1155_2339

13. rxn07689, EC 2.3.1.9, 2.3.1.16
   Acetyl-CoA + (+)-7-Isojasmonic acid CoA <-> CoA + 3-Oxo-OPC4-CoA  (cytosol)
   Genes: k141_117222_11091_12248 or k141_52330_5549_4359 or k141_52330_4330_3146 or k141_97596_1155_2339

14. rxn07727, EC 2.3.1.9, 2.3.1.16
   Acetyl-CoA + (4Z,7Z,10Z,13Z,16Z,19Z)-Docosahexaenoyl-CoA <-> CoA + (6Z,9Z,12Z,15Z,18Z,21Z)-3-Oxotetracosahexa-6,9,12,15,18,21-enoyl-CoA  (cytosol)
   Genes: k141_117222_11091_12248 or k141_52330_5549_4359 or k141_52330_4330_3146 or k141_97596_1155_2339

15. rxn07743, EC 2.3.1.9, 2.3.1.16
   Acetyl-CoA + (4Z,7Z,10Z,13Z,16Z)-Docosapentaenoyl-CoA <-> CoA + (6Z,9Z,12Z,15Z,18Z)-3-Oxotetracosapenta-6,9,12,15,18-enoyl-CoA  (cytosol)
   Genes: k141_117222_11091_12248 or k141_52330_5549_4359 or k141_52330_4330_3146 or k141_97596_1155_2339

16. 7-methyl-3-oxo-6-octenoyl-CoA:acetyl-CoA C-acyltransferase, EC 2.3.1.9, 2.3.1.16
   CoA + 7-Methyl-3-oxo-6-octenoyl-CoA <-> Acetyl-CoA + 5-Methylhex-4-enoyl-CoA  (cytosol)
   Genes: k141_117222_11091_12248 or k141_52330_5549_4359 or k141_52330_4330_3146 or k141_97596_1155_2339

17. 3-methylcrotonyl-CoA:acetyl-CoA C-acyltransferase, EC 2.3.1.9, 2.3.1.16
   CoA + 5-Methyl-3-oxo-4-hexenoyl-CoA <-> H+ + Acetyl-CoA + Dimethylacryloyl-CoA  (cytosol)
   Genes: k141_117222_11091_12248 or k141_52330_5549_4359 or k141_52330_4330_3146 or k141_97596_1155_2339

18. acetyl-CoA C-acyltransferase, putative / 3-ketoacyl-CoA thiolase, putative, EC 2.3.1.9, 2.3.1.16
   CoA + 3alpha,7alpha-Dihydroxy-5beta-24-oxocholestanoyl-CoA -> Propionyl-CoA + Chenodeoxyglycocholoyl-CoA  (cytosol)
   Genes: k141_117222_11091_12248 or k141_52330_5549_4359 or k141_52330_4330_3146 or k141_97596_1155_2339

19. 3-ketoacyl-CoA thiolase, EC 2.3.1.9, 2.3.1.16
   CoA + 3-Oxostearoyl-CoA -> H+ + Acetyl-CoA + Palmitoyl-CoA  (cytosol)
   Genes: k141_117222_11091_12248 or k141_52330_5549_4359 or k141_52330_4330_3146 or k141_97596_1155_2339

Genes: k141_117222_11091_12248, k141_52330_4330_3146, k141_52330_5546_4359, k141_97596_1155_2339, k141_52330_5549_4359, k141_117222_11094_12245

Subsystem: sitosterol degradation to androstenedione